Biosynthesis of cofactors - Thermococcus pacificus
KEGG pathway tpaf01240
Organism: Thermococcus pacificus (Prokaryotes > Archaea > Methanobacteriota > Thermococcus)
Derived from the reference map by orthology, which does not show that the pathway is active here.
Class: Pathway map

Coenzyme A biosynthesis, archaea, 2-oxoisovalerate => 4-phosphopantoate => CoA (module M00914, complete in this genome)
1. 3-Methyl-2-oxobutanoic acid => 2-Dehydropantoate. 5,10-Methylenetetrahydrofolate + 3-Methyl-2-oxobutanoic acid + H2O <=> Tetrahydrofolate + 2-Dehydropantoate (R01226, EC 2.1.2.11). Catalysed by 3-methyl-2-oxobutanoate hydroxymethyltransferase: A3L08_07520.
2. 2-Dehydropantoate => (R)-Pantoate. (R)-Pantoate + NADP+ <=> 2-Dehydropantoate + NADPH + H+ (R02472, EC 1.1.1.169). Catalysed by 2-dehydropantoate 2-reductase: A3L08_01255.
3. (R)-Pantoate => (R)-4-Phosphopantoate. ATP + (R)-Pantoate <=> ADP + (R)-4-Phosphopantoate (R09378, EC 2.7.1.169). Catalysed by pantoate kinase: A3L08_01515.
4. (R)-4-Phosphopantoate => D-4'-Phosphopantothenate. ATP + (R)-4-Phosphopantoate + beta-Alanine <=> AMP + Diphosphate + D-4'-Phosphopantothenate (R09379, EC 6.3.2.36). Catalysed by 4-phosphopantoate---beta-alanine ligase: A3L08_00770.
5. D-4'-Phosphopantothenate => (R)-4'-Phosphopantothenoyl-L-cysteine. CTP + D-4'-Phosphopantothenate + L-Cysteine <=> CMP + Diphosphate + (R)-4'-Phosphopantothenoyl-L-cysteine (R04231, EC 6.3.2.5). Catalysed by phosphopantothenoylcysteine decarboxylase / phosphopantothenate---cysteine ligase: A3L08_07840.
6. (R)-4'-Phosphopantothenoyl-L-cysteine => Pantetheine 4'-phosphate. (R)-4'-Phosphopantothenoyl-L-cysteine <=> Pantetheine 4'-phosphate + CO2 (R03269, EC 4.1.1.36). Catalysed by phosphopantothenoylcysteine decarboxylase / phosphopantothenate---cysteine ligase: A3L08_07840.
7. Pantetheine 4'-phosphate => Dephospho-CoA. ATP + Pantetheine 4'-phosphate <=> Diphosphate + Dephospho-CoA (R03035, EC 2.7.7.3). Catalysed by pantetheine-phosphate adenylyltransferase: A3L08_01990.
8. Dephospho-CoA => CoA. GTP + Dephospho-CoA <=> GDP + CoA (R12608, EC 2.7.1.237). Catalysed by GTP-dependent dephospho-CoA kinase: A3L08_03370.

Pyrimidine ribonucleotide biosynthesis, UMP => UDP/UTP,CDP/CTP (module M00052, complete in this genome)
1. UMP <=> UDP. ATP + UMP <=> ADP + UDP (R00158, EC 2.7.4.22). Catalysed by uridylate kinase: A3L08_00665.
2. UDP <=> UTP. ATP + UDP <=> ADP + UTP (R00156, EC 2.7.4.6). Catalysed by nucleoside-diphosphate kinase: A3L08_08800.
3. UTP => CTP. ATP + UTP + Ammonia <=> ADP + Orthophosphate + CTP (R00571, EC 6.3.4.2). Catalysed by CTP synthase: pyrG (A3L08_05455). Alternatively: ATP + UTP + L-Glutamine + H2O <=> ADP + Orthophosphate + CTP + L-Glutamate (R00573, EC 6.3.4.2). Catalysed by CTP synthase: pyrG.
4. CTP <=> CDP. ATP + CDP <=> ADP + CTP (R00570, EC 2.7.4.6). Catalysed by nucleoside-diphosphate kinase: A3L08_08800.

Molybdenum cofactor biosynthesis, GTP => molybdenum cofactor (module M00880, complete in this genome)
1. GTP => (8S)-3',8-Cyclo-7,8-dihydroguanosine 5'-triphosphate. GTP + S-Adenosyl-L-methionine + Reduced acceptor <=> (8S)-3',8-Cyclo-7,8-dihydroguanosine 5'-triphosphate + 5'-Deoxyadenosine + L-Methionine + Acceptor (R09394, EC 4.1.99.22). Catalysed by GTP 3',8-cyclase: A3L08_00960.
2. (8S)-3',8-Cyclo-7,8-dihydroguanosine 5'-triphosphate => Precursor Z. (8S)-3',8-Cyclo-7,8-dihydroguanosine 5'-triphosphate + H2O <=> Precursor Z + Diphosphate (R11372, EC 4.6.1.17). Catalysed by cyclic pyranopterin monophosphate synthase: A3L08_07570.
3. Precursor Z => Molybdopterin. Precursor Z + 2 Thiocarboxy-[sulfur-carrier protein] <=> Molybdopterin + 2 Sulfur-carrier protein (R09395, EC 2.8.1.12). Catalysed by molybdopterin synthase catalytic subunit: A3L08_01920.
4. Molybdopterin => Adenylated molybdopterin. ATP + Molybdopterin <=> Diphosphate + Adenylated molybdopterin (R09726, EC 2.7.7.75). Catalysed by molybdopterin adenylyltransferase: A3L08_07655.
5. Adenylated molybdopterin => Molybdoenzyme molybdenum cofactor. Adenylated molybdopterin + Molybdate <=> Molybdoenzyme molybdenum cofactor + AMP + H2O (R09735, EC 2.10.1.1). Catalysed by molybdopterin molybdotransferase: A3L08_07650, A3L08_09415.

Thiamine biosynthesis, archaea, AIR (+ NAD+) => TMP/TPP (module M00896, complete in this genome)
1. Glycine + NAD+ => ADP-5-ethyl-4-methylthiazole-2-carboxylate. NAD+ + Glycine + Hydrogen sulfide <=> Nicotinamide + ADP-5-ethyl-4-methylthiazole-2-carboxylate + 3 H2O (R12026, EC 2.4.2.59). Catalysed by sulfide-dependent adenosine diphosphate thiazole synthase: A3L08_06895.
2. ADP-5-ethyl-4-methylthiazole-2-carboxylate => 2-(2-Carboxy-4-methylthiazol-5-yl)ethyl phosphate. Reaction R10711. No gene is listed for this step.
3. New starting compound: Aminoimidazole ribotide => 4-Amino-2-methyl-5-(phosphooxymethyl)pyrimidine. Aminoimidazole ribotide + S-Adenosyl-L-methionine <=> 4-Amino-2-methyl-5-(phosphooxymethyl)pyrimidine + 5'-Deoxyadenosine + L-Methionine + Formate + CO (R03472, EC 4.1.99.17). Catalysed by phosphomethylpyrimidine synthase: A3L08_06900.
4. 4-Amino-2-methyl-5-(phosphooxymethyl)pyrimidine => 4-Amino-5-hydroxymethyl-2-methylpyrimidine diphosphate. ATP + 4-Amino-2-methyl-5-(phosphooxymethyl)pyrimidine <=> ADP + 4-Amino-5-hydroxymethyl-2-methylpyrimidine diphosphate (R04509, EC 2.7.4.7). Catalysed by hydroxymethylpyrimidine kinase / phosphomethylpyrimidine kinase / thiamine-phosphate diphosphorylase: A3L08_06890.
5. 4-Amino-5-hydroxymethyl-2-methylpyrimidine diphosphate + 2-(2-Carboxy-4-methylthiazol-5-yl)ethyl phosphate => Thiamin monophosphate. 4-Amino-5-hydroxymethyl-2-methylpyrimidine diphosphate + 2-(2-Carboxy-4-methylthiazol-5-yl)ethyl phosphate <=> Thiamin monophosphate + Diphosphate + CO2 (R10712, EC 2.5.1.3). Catalysed by hydroxymethylpyrimidine kinase / phosphomethylpyrimidine kinase / thiamine-phosphate diphosphorylase: A3L08_06890.
6. Thiamin monophosphate => Thiamin diphosphate. ATP + Thiamin monophosphate <=> ADP + Thiamin diphosphate (R00617, EC 2.7.4.16). Catalysed by thiamine-monophosphate kinase: A3L08_05785.

Adenine ribonucleotide biosynthesis, IMP => ADP,ATP (module M00049, complete in this genome)
1. IMP => N6-(1,2-Dicarboxyethyl)-AMP. GTP + IMP + L-Aspartate <=> GDP + Orthophosphate + N6-(1,2-Dicarboxyethyl)-AMP (R01135, EC 6.3.4.4). Catalysed by adenylosuccinate synthase: A3L08_08460.
2. N6-(1,2-Dicarboxyethyl)-AMP => AMP. N6-(1,2-Dicarboxyethyl)-AMP <=> Fumarate + AMP (R01083, EC 4.3.2.2). Catalysed by adenylosuccinate lyase: A3L08_08565.
3. AMP => ADP. ATP + AMP <=> 2 ADP (R00127, EC 2.7.4.3). Catalysed by adenylate kinase: A3L08_04170, A3L08_04530, A3L08_07270; adenylate kinase: A3L08_09130.
4. ADP => ATP. ATP + NDP <=> ADP + Nucleoside triphosphate (R00331, EC 2.7.4.6). Catalysed by nucleoside-diphosphate kinase: A3L08_08800.

De novo pyrimidine biosynthesis, glutamine (+ PRPP) => UMP (module M00051, partly present)
1. L-Glutamine => Carbamoyl phosphate. Reaction R00575. No gene is listed for this step.
2. Carbamoyl phosphate => N-Carbamoyl-L-aspartate. Carbamoyl phosphate + L-Aspartate <=> Orthophosphate + N-Carbamoyl-L-aspartate (R01397, EC 2.1.3.2). Catalysed by aspartate carbamoyltransferase catalytic subunit: A3L08_01080; aspartate carbamoyltransferase regulatory subunit: A3L08_01085.
3. N-Carbamoyl-L-aspartate => (S)-Dihydroorotate. (S)-Dihydroorotate + H2O <=> N-Carbamoyl-L-aspartate (R01993, EC 3.5.2.3). Catalysed by dihydroorotase: A3L08_02650.
4. (S)-Dihydroorotate => Orotate. (S)-Dihydroorotate + NAD+ <=> Orotate + H+ + NADH (R01869, EC 1.3.1.14). Catalysed by dihydroorotate dehydrogenase electron transfer subunit: A3L08_02645; dihydroorotate dehydrogenase (NAD+) catalytic subunit: A3L08_00695.
5. Orotate + 5-Phospho-alpha-D-ribose 1-diphosphate => Orotidine 5'-phosphate. Orotidine 5'-phosphate + Diphosphate <=> Orotate + 5-Phospho-alpha-D-ribose 1-diphosphate (R01870, EC 2.4.2.10). Catalysed by orotate phosphoribosyltransferase: A3L08_01500.
6. Orotidine 5'-phosphate => UMP. Orotidine 5'-phosphate <=> UMP + CO2 (R00965, EC 4.1.1.23). Catalysed by orotidine-5'-phosphate decarboxylase: A3L08_00150.

Cobalamin biosynthesis, cobyrinate a,c-diamide => cobalamin (module M00122, partly present)
1. Cob(II)yrinate a,c diamide => Adenosyl cobyrinate a,c diamide. 2 ATP + 2 Cob(II)yrinate a,c diamide + [Reduced NADPH---hemoprotein reductase] <=> 2 Triphosphate + 2 Adenosyl cobyrinate a,c diamide + [Oxidized NADPH---hemoprotein reductase] (R12184, EC 2.5.1.17). Catalysed by cob(I)alamin adenosyltransferase: A3L08_07120; cob(I)alamin adenosyltransferase: A3L08_01585.
2. Adenosyl cobyrinate a,c diamide => Adenosyl cobyrinate hexaamide. Adenosyl cobyrinate a,c diamide + 4 L-Glutamine + 4 ATP + 4 H2O <=> Adenosyl cobyrinate hexaamide + 4 L-Glutamate + 4 Orthophosphate + 4 ADP (R05225, EC 6.3.5.10). Catalysed by adenosylcobyric acid synthase: A3L08_05940.
3. Adenosyl cobyrinate hexaamide => Adenosyl cobinamide. ATP + Adenosyl cobyrinate hexaamide + (R)-1-Aminopropan-2-ol <=> ADP + Orthophosphate + Adenosyl cobinamide (R07302, EC 6.3.1.10). Catalysed by adenosylcobinamide-phosphate synthase: A3L08_05900.
4. Adenosyl cobinamide => Adenosyl cobinamide phosphate. Reaction R05221 or R06558. No gene is listed for this step.
  Alternative to steps 3-4: Adenosyl cobyrinate hexaamide => Adenosyl cobinamide phosphate. Adenosyl cobyrinate hexaamide + D-1-Aminopropan-2-ol O-phosphate + ATP <=> Adenosyl cobinamide phosphate + ADP + Orthophosphate (R06529, EC 6.3.1.10). Catalysed by adenosylcobinamide-phosphate synthase: A3L08_05900.
5. Adenosyl cobinamide phosphate => Adenosine-GDP-cobinamide. Reaction R05222. No gene is listed for this step.
6. New starting compound: Dimethylbenzimidazole => N1-(5-Phospho-alpha-D-ribosyl)-5,6-dimethylbenzimidazole. Reaction R04148. No gene is listed for this step.
7. N1-(5-Phospho-alpha-D-ribosyl)-5,6-dimethylbenzimidazole => alpha-Ribazole. Reaction R04594. No gene is listed for this step.
8. Adenosine-GDP-cobinamide + alpha-Ribazole => Cobamide coenzyme. Cobamide coenzyme + GMP <=> Adenosine-GDP-cobinamide + alpha-Ribazole (R05223, EC 2.7.8.26). Catalysed by adenosylcobinamide-GDP ribazoletransferase: A3L08_05920.

NAD biosynthesis, aspartate => quinolinate => NAD (module M00115, partly present)
1. L-Aspartate => Iminoaspartate. L-Aspartate + Oxygen <=> Iminoaspartate + Hydrogen peroxide (R00481, EC 1.4.3.16). Catalysed by L-aspartate oxidase: A3L08_03195.
2. Iminoaspartate => Quinolinate. Quinolinate + 2 H2O + Orthophosphate <=> Iminoaspartate + Glycerone phosphate (R04292, EC 2.5.1.72). Catalysed by quinolinate synthase: A3L08_03205.
3. Quinolinate => Nicotinate D-ribonucleotide. Nicotinate D-ribonucleotide + Diphosphate + CO2 <=> Quinolinate + 5-Phospho-alpha-D-ribose 1-diphosphate (R03348, EC 2.4.2.19). Catalysed by nicotinate-nucleotide pyrophosphorylase (carboxylating): A3L08_03210.
4. Nicotinate D-ribonucleotide => Deamino-NAD+. Reaction R03005. No gene is listed for this step.
5. Deamino-NAD+ => NAD+. ATP + Deamino-NAD+ + Ammonia <=> AMP + Diphosphate + NAD+ (R00189, EC 6.3.1.5). Catalysed by NAD+ synthase: A3L08_02685.

Further reactions
  L-Glutamate => L-Glutamyl-tRNA(Glu). tRNA(Glu) + L-Glutamate + ATP <=> L-Glutamyl-tRNA(Glu) + Diphosphate + AMP (R05578, EC 6.1.1.17). Catalysed by glutamyl-tRNA synthetase: gltX (A3L08_04870).
  3-Ketoglutaryl-[acp] methyl ester => 3-Hydroxyglutaryl-[acp] methyl ester. 3-Ketoglutaryl-[acp] methyl ester + NADPH + H+ <=> 3-Hydroxyglutaryl-[acp] methyl ester + NADP+ (R10116, EC 1.1.1.100). Catalysed by 3-oxoacyl-[acyl-carrier protein] reductase: A3L08_06105, A3L08_07605.
  3-Ketopimeloyl-[acp] methyl ester => 3-Hydroxypimeloyl-[acp] methyl ester. 3-Ketopimeloyl-[acp] methyl ester + NADPH + H+ <=> 3-Hydroxypimeloyl-[acp] methyl ester + NADP+ (R10120, EC 1.1.1.100). Catalysed by 3-oxoacyl-[acyl-carrier protein] reductase: A3L08_06105, A3L08_07605.
  Adenylyl-[sulfur-carrier protein] => Thiocarboxy-[sulfur-carrier protein]. [Enzyme]-S-sulfanylcysteine + Adenylyl-[sulfur-carrier protein] + Reduced acceptor <=> AMP + Thiocarboxy-[sulfur-carrier protein] + [Enzyme]-cysteine + Acceptor (R07461, EC 2.8.1.4). Catalysed by tRNA uracil 4-sulfurtransferase: A3L08_09285, A3L08_09295.
  4-Hydroxy-3-polyprenylbenzoate => 2-Polyprenylphenol. 2-Polyprenylphenol + CO2 <=> 4-Hydroxy-3-polyprenylbenzoate (R04985, EC 4.1.1.98). Catalysed by flavin prenyltransferase: A3L08_07795.
  D-Mannose 1-phosphate => GDP-mannose. GTP + D-Mannose 1-phosphate <=> Diphosphate + GDP-mannose (R00885, EC 2.7.7.13). Catalysed by mannose-1-phosphate guanylyltransferase: A3L08_04890, A3L08_07255.
  6-(Hydroxymethyl)-7,8-dihydropterin => Dihydropteroate. 6-(Hydroxymethyl)-7,8-dihydropterin + 4-Aminobenzoate <=> Dihydropteroate + H2O (R03066, EC 2.5.1.15). Catalysed by dihydropteroate synthase: A3L08_05625.
  6-Hydroxymethyl-7,8-dihydropterin diphosphate => Dihydropteroate. 6-Hydroxymethyl-7,8-dihydropterin diphosphate + 4-Aminobenzoate <=> Diphosphate + Dihydropteroate (R03067, EC 2.5.1.15). Catalysed by dihydropteroate synthase: A3L08_05625.
  D-Glucose 1-phosphate => UDP-glucose. UTP + D-Glucose 1-phosphate <=> Diphosphate + UDP-glucose (R00289, EC 2.7.7.9). Catalysed by UTP--glucose-1-phosphate uridylyltransferase: A3L08_02305.
  UDP-glucose => UDP-glucuronate. UDP-glucose + H2O + 2 NAD+ <=> UDP-glucuronate + 2 NADH + 2 H+ (R00286, EC 1.1.1.22). Catalysed by UDPglucose 6-dehydrogenase: A3L08_02310.
  L-Tyrosine => Tyramine. L-Tyrosine <=> Tyramine + CO2 (R00736, EC 4.1.1.25). Catalysed by tyrosine decarboxylase / aspartate 1-decarboxylase: A3L08_02375.
  L-Aspartate => beta-Alanine. L-Aspartate <=> beta-Alanine + CO2 (R00489, EC 4.1.1.11). Catalysed by tyrosine decarboxylase / aspartate 1-decarboxylase: A3L08_02375.
  Dephospho-CoA => CoA. ATP + Dephospho-CoA <=> ADP + CoA (R00130, EC 2.7.1.24). Catalysed by dephospho-CoA kinase: A3L08_01100.
  Tetrahydrofolate => 5,10-Methylenetetrahydrofolate. 5,10-Methylenetetrahydrofolate + Glycine + H2O <=> Tetrahydrofolate + L-Serine (R00945, EC 2.1.2.1). Catalysed by glycine hydroxymethyltransferase: A3L08_07920.
  12,18-Didecarboxysiroheme <=> Fe-coproporphyrin III (R12001). Catalysed by Fe-coproporphyrin III synthase: A3L08_05285.
  D-Ribose 5-phosphate + D-Glyceraldehyde 3-phosphate + L-Glutamine => Pyridoxal phosphate. D-Ribose 5-phosphate + D-Glyceraldehyde 3-phosphate + L-Glutamine <=> Pyridoxal phosphate + L-Glutamate + 3 H2O + Orthophosphate (R10089, EC 4.3.3.6). Catalysed by pyridoxal 5'-phosphate synthase pdxS subunit: A3L08_03215; pyridoxal 5'-phosphate synthase pdxT subunit: A3L08_03220.
  7,8-Dihydroneopterin 3'-triphosphate => 6-Pyruvoyltetrahydropterin. 7,8-Dihydroneopterin 3'-triphosphate <=> 6-Pyruvoyltetrahydropterin + Triphosphate (R04286, EC 4.2.3.12). Catalysed by 6-pyruvoyltetrahydropterin/6-carboxytetrahydropterin synthase: A3L08_08555.
  4-Methyl-5-(2-phosphooxyethyl)thiazole + 4-Amino-5-hydroxymethyl-2-methylpyrimidine diphosphate => Thiamin monophosphate. 4-Amino-5-hydroxymethyl-2-methylpyrimidine diphosphate + 4-Methyl-5-(2-phosphooxyethyl)thiazole <=> Diphosphate + Thiamin monophosphate (R03223, EC 2.5.1.3). Catalysed by hydroxymethylpyrimidine kinase / phosphomethylpyrimidine kinase / thiamine-phosphate diphosphorylase: A3L08_06890.
  NAD+ => NADP+. ATP + NAD+ <=> ADP + NADP+ (R00104, EC 2.7.1.23). Catalysed by NAD+ kinase: ppnK (A3L08_01965).
  6-Hydroxymethyl-7,8-dihydropterin diphosphate => N-[(7,8-Dihydropterin-6-yl)methyl]-4-(beta-D-ribofuranosyl)aniline 5'-phosphate. 6-Hydroxymethyl-7,8-dihydropterin diphosphate + 4-(beta-D-Ribofuranosyl)aniline 5'-phosphate <=> N-[(7,8-Dihydropterin-6-yl)methyl]-4-(beta-D-ribofuranosyl)aniline 5'-phosphate + Diphosphate (R10339, EC 2.5.1.105). Catalysed by 7,8-dihydropterin-6-yl-methyl-4-(beta-D-ribofuranosyl)aminobenzene 5'-phosphate synthase: A3L08_05480, A3L08_07775.
  4-Amino-5-hydroxymethyl-2-methylpyrimidine => 4-Amino-2-methyl-5-(phosphooxymethyl)pyrimidine. ATP + 4-Amino-5-hydroxymethyl-2-methylpyrimidine <=> ADP + 4-Amino-2-methyl-5-(phosphooxymethyl)pyrimidine (R03471, EC 2.7.1.49). Catalysed by hydroxymethylpyrimidine kinase / phosphomethylpyrimidine kinase / thiamine-phosphate diphosphorylase: A3L08_06890.
  L-Methionine => S-Adenosyl-L-methionine. Orthophosphate + Diphosphate + S-Adenosyl-L-methionine <=> ATP + L-Methionine + H2O (R00177, EC 2.5.1.6). Catalysed by S-adenosylmethionine synthetase: A3L08_06665.
  Nicotinamide => Nicotinate. Nicotinamide + H2O <=> Nicotinate + Ammonia (R01268, EC 3.5.1.19). Catalysed by nicotinamidase/pyrazinamidase: A3L08_03795.
  Nicotinate => Nicotinate D-ribonucleotide. Nicotinate D-ribonucleotide + Diphosphate + ADP + Orthophosphate <=> Nicotinate + 5-Phospho-alpha-D-ribose 1-diphosphate + ATP + H2O + H+ (R01724, EC 6.3.4.21). Catalysed by nicotinate phosphoribosyltransferase: A3L08_00740.
  Cob(I)alamin => Cobamide coenzyme. ATP + Cob(I)alamin <=> Triphosphate + Cobamide coenzyme (R01492, EC 2.5.1.17). Catalysed by cob(I)alamin adenosyltransferase: A3L08_07120; cob(I)alamin adenosyltransferase: A3L08_01585.
  Octanoic acid => [Lipoyl-carrier protein E2]-N6-octanoyl-L-lysine. ATP + Octanoic acid + Lipoyl-carrier protein E2 <=> [Lipoyl-carrier protein E2]-N6-octanoyl-L-lysine + AMP + Diphosphate (R12429, EC 6.3.1.20). Catalysed by lipoate---protein ligase: A3L08_01635, A3L08_06280.

Modules complete in this genome
  Adenine ribonucleotide biosynthesis, IMP => ADP,ATP (M00049)
  Pyrimidine ribonucleotide biosynthesis, UMP => UDP/UTP,CDP/CTP (M00052)
  Molybdenum cofactor biosynthesis, GTP => molybdenum cofactor (M00880)
  Coenzyme A biosynthesis, archaea, 2-oxoisovalerate => 4-phosphopantoate => CoA (M00914)
  Pyridoxal phosphate biosynthesis, R5P + glyceraldehyde-3P + glutamine => pyridoxal-P (M00916)
  Thiamine biosynthesis, archaea, AIR (+ NAD+) => TMP/TPP (M00896)
